One subsystem of phaeogem Ectocarpus sp3 FEMALE, a genome-scale metabolic model of Ectocarpus: 3 reactions and 28 genes.

- α-D-galactopyranose + ATP <=> H+ + α-D-galactose 1-phosphate + ADP in the cytosol. ATP:D-galactose 1-phosphotransferase, encoded by (Ecto_sp3_F_contig423_11174_1) or (Ecto_sp3_F_contig275_8216_1 and Ecto_sp3_F_contig1656_4403_1 and Ecto_sp3_F_contig1409_3014_1 and Ecto_sp3_F_contig96_17685_1) or (Ecto_sp3_F_contig15354_3734_1) or (Ecto_sp3_F_contig12273_1827_1) or (Ecto_sp3_F_contig11349_1159_1) or (Ecto_sp3_F_contig1581_4000_1) or (Ecto_sp3_F_contig412_10996_1) or (Ecto_sp3_F_contig1409_3014_1) or (Ecto_sp3_F_contig16514_4378_1) or (Ecto_sp3_F_contig35894_10047_1) or (Ecto_sp3_F_contig8836_17000_1) or (Ecto_sp3_F_contig5381_13068_1) or (Ecto_sp3_F_contig16514_4378_1 and Ecto_sp3_F_contig3216_9321_1) or (Ecto_sp3_F_contig3571_10013_1 and Ecto_sp3_F_contig275_8217_1 and Ecto_sp3_F_contig3216_9321_1 and Ecto_sp3_F_contig1581_4000_1 and Ecto_sp3_F_contig412_10996_1 and Ecto_sp3_F_contig5381_13068_1 and Ecto_sp3_F_contig16514_4378_1 and Ecto_sp3_F_contig8836_17000_1) or (Ecto_sp3_F_contig275_8216_1) or (Ecto_sp3_F_contig96_17685_1).
- α-D-galactose 1-phosphate + H+ + UTP <=> UDP-α-D-galactose + diphosphate in the cytosol. UTP-monosaccharide-1-phosphate uridylyltransferase, encoded by (Ecto_sp3_F_contig6389_14435_1) or (Ecto_sp3_F_contig2162_6503_1) or (Ecto_sp3_F_contig239_7213_1 and Ecto_sp3_F_contig12879_2241_1) or (Ecto_sp3_F_contig10163_248_1) or (Ecto_sp3_F_contig12273_1827_1) or (Ecto_sp3_F_contig239_7213_1) or (Ecto_sp3_F_contig12879_2241_1) or (Ecto_sp3_F_contig914_17306_1).
- UDP-α-D-glucose <=> UDP-α-D-galactose in the cytosol. UDPglucose 4-epimerase, encoded by (Ecto_sp3_F_contig7328_15461_1) or (Ecto_sp3_F_contig14639_3329_1 and Ecto_sp3_F_contig21583_6487_1 and Ecto_sp3_F_contig45122_11656_1) or (Ecto_sp3_F_contig20480_6105_1).

Subsystem: D-galactose detoxification